Shewanella_woodyi_ATCC_51908_SEED_model (yw595/SEED): NAD and NADP cofactor biosynthesis global
Organism: Shewanella woodyi ATCC 51908
13 reactions and 12 genes.

1. ADPribose ribophosphohydrolase, EC 3.6.1.13
   H2O + ADPribose -> AMP + ribose-5-phosphate  (cytosol)
   Genes: peg.4142

2. L-aspartate oxidase, EC 1.4.3.16
   O2 + L-Aspartate -> H2O2 + H+ + Iminoaspartate  (cytosol)
   Genes: peg.1225

3. quinolinate synthase, EC 2.5.1.72
   Glycerone-phosphate + Iminoaspartate -> 2 H2O + Phosphate + H+ + Quinolinate  (cytosol)
   Genes: peg.2257

4. Nicotinate-nucleotide:pyrophosphate phosphoribosyltransferase, EC 2.4.2.19
   2 H+ + PRPP + Quinolinate -> CO2 + PPi + Nicotinate ribonucleotide  (cytosol)
   Genes: peg.314

5. ATP:nicotinamide-nucleotide adenylyltransferase, EC 2.7.7.18
   ATP + Nicotinate ribonucleotide <-> PPi + Deamido-NAD  (cytosol)
   Genes: peg.3658

6. Deamino-NAD+:ammonia ligase (AMP-forming), EC 6.3.1.5, 6.3.5.1
   ATP + NH3 + Deamido-NAD -> NAD + PPi + AMP  (cytosol)
   Genes: peg.2762

7. ATP:NAD+ 2'-phosphotransferase, EC 2.7.1.23
   ATP + NAD <-> NADP + ADP  (cytosol)
   Genes: peg.3439

8. L-tryptophan:oxygen 2,3-oxidoreductase (decyclizing), EC 1.13.11.11
   O2 + L-Tryptophan -> N-Formylkynurenine  (cytosol)
   Genes: peg.1392

9. N-Formyl-L-kynurenine amidohydrolase, EC 3.5.1.9
   H2O + N-Formylkynurenine <-> Formate + H+ + L-Kynurenine  (cytosol)
   Genes: peg.1391

10. L-Kynurenine,NADPH:oxygen oxidoreductase (3-hydroxylating), EC 1.14.13.9
   NADPH + O2 + H+ + L-Kynurenine -> H2O + NADP + 3-Hydroxy-L-kynurenine  (cytosol)
   Genes: peg.1393

11. 3-Hydroxy-L-kynurenine hydrolase, EC 3.7.1.3
   H2O + 3-Hydroxy-L-kynurenine -> L-Alanine + H+ + 3-Hydroxyanthranilate  (cytosol)
   Genes: peg.1394

12. 3-Hydroxyanthranilate:oxygen 3,4-oxidoreductase (decyclizing), EC 1.13.11.6
   O2 + 3-Hydroxyanthranilate -> H+ + 2-Amino-3-carboxymuconate semialdehyde  (cytosol)
   Genes: peg.1397

13. rxn02989
   2-Amino-3-carboxymuconate semialdehyde -> H2O + Quinolinate  (cytosol)
   Genes: peg.1397